# Cardiolipin Biosynthesis CL(20:2(11Z,14Z)/18:0/20:3(11Z,14Z,17Z)/22:5(7Z,10Z,13Z,16Z,19Z)) (SMP0238275)

Organism: Homo sapiens
Category: Metabolite Pathway / Metabolic

## Summary
Cardiolipin (CL) is an important component of the inner mitochondrial membrane where it constitutes about 20% of the total lipid composition. It is essential for the optimal function of numerous enzymes that are involved in mitochondrial energy metabolism (Wikipedia). Cardiolipin biosynthesis occurs mainly in the mitochondria, but there also exists an alternative synthesis route for CDP-diacylglycerol that takes place in the endoplasmic reticulum. This second route may supplement this pathway. All membrane-localized enzymes are coloured dark green in the image. First, dihydroxyacetone phosphate (or glycerone phosphate) from glycolysis is used by the cytosolic enzyme glycerol-3-phosphate dehydrogenase [NAD(+)] to synthesize sn-glycerol 3-phosphate. Second, the mitochondrial outer membrane enzyme glycerol-3-phosphate acyltransferase esterifies an acyl-group to the sn-1 position of sn-glycerol 3-phosphate to form 1-acyl-sn-glycerol 3-phosphate (lysophosphatidic acid or LPA). Third, the enzyme 1-acyl-sn-glycerol-3-phosphate acyltransferase converts LPA into phosphatidic acid (PA or 1,2-diacyl-sn-glycerol 3-phosphate) by esterifying an acyl-group to the sn-2 position of the glycerol backbone. PA is then transferred to the inner mitochondrial membrane to continue cardiolipin synthesis. Fourth, magnesium-dependent phosphatidate cytidylyltransferase catalyzes the conversion of PA into CDP-diacylglycerol. Fifth, CDP-diacylglycerol--glycerol-3-phosphate 3-phosphatidyltransferase synthesizes phosphatidylglycerophosphate (PGP). Sixth, phosphatidylglycerophosphatase and protein-tyrosine phosphatase dephosphorylates PGP to form phosphatidylglycerol (PG). Last, cardiolipin synthase catalyzes the synthesis of cardiolipin by transferring a phosphatidyl group from a second CDP-diacylglycerol to PG. It requires a divalent metal cation cofactor.

## Reactions among these elements
1. Dihydroxyacetone phosphate + NADH => Glycerol 3-phosphate + NAD; catalysed by Glycerol-3-phosphate dehydrogenase [NAD(+)], cytoplasmic (GPD1)
2. Eicosadienoyl-CoA + Glycerol 3-phosphate => Coenzyme A + LysoPA(20:2(11Z,14Z)/0:0); catalysed by Glycerol-3-phosphate acyltransferase (GPAM)

## Proteins
Glycerol-3-phosphate dehydrogenase [NAD(+)], cytoplasmic (GPD1, P21695); 1-Acyl-sn-glycerol-3-phosphate acyltransferase epsilon (AGPAT5, Q9NUQ2); Phosphatidate cytidylyltransferase 2 (CDS2, O95674); CDP-diacylglycerol--glycerol-3-phosphate 3-phosphatidyltransferase, mitochondrial (PGS1, Q32NB8); Phosphatidylglycerophosphatase and protein-tyrosine phosphatase 1 (PTPMT1, Q8WUK0); Cardiolipin synthase (CRLS1, Q9UJA2); Glycerol-3-phosphate acyltransferase

## Genes in the diagram
GPAM

## Metabolites
Coenzyme A; Cytidine monophosphate; Cytidine triphosphate; Dihydroxyacetone phosphate; Eicosadienoyl-CoA; Glycerol 3-phosphate; Hydrogen Ion; LysoPA(20:2(11Z,14Z)/0:0); NAD; NADH; PA(20:2(11Z,14Z)/18:0); PG(16:0/16:0); Phosphate; Pyrophosphate; Stearoyl-CoA; Water

## References
PMID 16678169, PMID 21173190, PMID 22409430, PMID 16460752, PMID 24549054, PMID 7772607, PMID 14702039, PMID 17974005